AGORA2 Streptococcus mutans SA41: Beta-alanine metabolism
Organism: Streptococcus mutans SA41
5 reactions and 9 genes.

1. Aminobutyraldehyde Dehydrogenase, EC 1.2.1.-, 1.2.1.19, 1.2.1.3
   4-Aminobutanal + H2O + NAD+ → 4-Aminobutanoate + 2 H+ + NADH  (cytosol)
   Genes: SMU104_RS00465 or I6L88_RS04405

2. beta-Alanyl-CoA cmmonia-lyase
   beta-Alanyl-CoA ⇌ H+ + Ammonium + acryloyl-CoA(4-)  (cytosol)
   Genes: SMU104_RS02760 or WP_002262512.1

3. beta-Alanyl-N(pai)-methyl-L-histidine hydrolase
   Anserine + H2O ⇌ 3-Methylhistidine + beta-alanine  (cytosol)
   Genes: SMU104_RS09150

4. N-(D-1-carboxyethyl)-beta-alanine:NAD+ oxidoreductase(beta-alanine-forming)
   beta-Alanopine + H2O + NAD+ ⇌ beta-alanine + H+ + NADH + Pyruvate  (cytosol)
   Genes: I6L88_RS04590 or SMU104_RS06335

5. N-Acetyl-beta-alanine amidohydrolase
   H2O + N-Acetyl-beta-alanine ⇌ Acetate + beta-alanine  (cytosol)
   Genes: WP_019312492.1 or SMU104_RS05450